Path2Models BMID000000141543: genome-scale metabolic model of Pelodictyon luteolum (strain DSM 273)
Generated automatically from KEGG and MetaCyc with the SuBliMinaL Toolbox for the Path2Models project (PMID 24180668). The file also holds 1544 placeholder transport steps without genes, one for each metabolite, which are not listed.

The model has 1517 reactions, 3025 metabolites and 1094 genes. Metabolites by compartment: intracellular 1496, extracellular 1496, biomass 33.
The model assigns no subsystems; reactions are grouped by the KEGG pathway of their KEGG reaction, so a group may be only a fragment of its pathway. Arrows are two-way because the pipeline did not curate directions.

Subsystems (reactions, genes):
- Reactions with no subsystem: 642, 325
- Purine metabolism: 79, 108
- Porphyrin and chlorophyll metabolism: 61, 74
- Pyrimidine metabolism: 53, 60
- Fatty acid biosynthesis: 43, 14
- Pyruvate metabolism: 38, 55
- Glycolysis / Gluconeogenesis: 36, 46
- Arginine and proline metabolism: 33, 44
- Carotenoid biosynthesis: 30, 11
- Phenylalanine, tyrosine and tryptophan biosynthesis: 29, 42
- Amino sugar and nucleotide sugar metabolism: 26, 37
- Citrate cycle (TCA cycle): 26, 34
- Alanine, aspartate and glutamate metabolism: 26, 39
- Cysteine and methionine metabolism: 26, 38
- Carbon fixation pathways in prokaryotes: 25, 49
- Aminoacyl-tRNA biosynthesis: 25, 44
- Valine, leucine and isoleucine biosynthesis: 24, 20
- Glycine, serine and threonine metabolism: 23, 32
- Carbon fixation in photosynthetic organisms: 22, 40
- One carbon pool by folate: 22, 19
- Folate biosynthesis: 22, 20
- Pantothenate and CoA biosynthesis: 20, 25
- Methane metabolism: 19, 35
- Terpenoid backbone biosynthesis: 19, 23
- Ubiquinone and other terpenoid-quinone biosynthesis: 18, 17
- Lipopolysaccharide biosynthesis: 17, 24
- Pentose phosphate pathway: 16, 31
- Glyoxylate and dicarboxylate metabolism: 16, 26
- Lysine biosynthesis: 16, 21
- Biotin metabolism: 16, 15
- Fructose and mannose metabolism: 15, 26
- Starch and sucrose metabolism: 15, 17
- Peptidoglycan biosynthesis: 15, 21
- Nicotinate and nicotinamide metabolism: 15, 15
- Sulfur metabolism: 13, 19
- Glycerophospholipid metabolism: 13, 22
- Valine, leucine and isoleucine degradation: 12, 10
- Butanoate metabolism: 12, 17
- Galactose metabolism: 11, 10
- Propanoate metabolism: 11, 17
- Riboflavin metabolism: 11, 11
- Nitrogen metabolism: 10, 23
- Histidine metabolism: 10, 18
- Thiamine metabolism: 10, 12
- Steroid degradation: 10, 1
- Glutathione metabolism: 8, 10
- Tyrosine metabolism: 8, 6
- Phenylalanine metabolism: 8, 13
- Selenocompound metabolism: 8, 10
- Vitamin B6 metabolism: 8, 6
- Streptomycin biosynthesis: 7, 13
- C5-Branched dibasic acid metabolism: 6, 10
- D-Glutamine and D-glutamate metabolism: 6, 17
- Inositol phosphate metabolism: 5, 4
- Biosynthesis of unsaturated fatty acids: 5, 5
- Taurine and hypotaurine metabolism: 4, 10
- Polyketide sugar unit biosynthesis: 4, 10
- Glycerolipid metabolism: 4, 8
- Lipoic acid metabolism: 4, 3
- Benzoate degradation: 4, 3
- Pentose and glucuronate interconversions: 3, 5
- Cyanoamino acid metabolism: 3, 5
- Glucosinolate biosynthesis: 3, 2
- Fatty acid degradation: 3, 8
- Steroid hormone biosynthesis: 3, 1
- Xylene degradation: 3, 2
- Novobiocin biosynthesis: 2, 4
- Isoquinoline alkaloid biosynthesis: 2, 2
- Tropane, piperidine and pyridine alkaloid biosynthesis: 2, 5
- beta-Alanine metabolism: 2, 4
- D-Alanine metabolism: 2, 4
- Nitrotoluene degradation: 2, 4
- Toluene degradation: 2, 2
- Styrene degradation: 2, 2
- Tryptophan metabolism: 2, 1
- Dioxin degradation: 2, 2
- Ascorbate and aldarate metabolism: 1, 2
- Biosynthesis of siderophore group nonribosomal peptides: 1, 2
- Benzoxazinoid biosynthesis: 1, 4
- Butirosin and neomycin biosynthesis: 1, 1
- Biosynthesis of vancomycin group antibiotics: 1, 2
- Tetracycline biosynthesis: 1, 4
- Aflatoxin biosynthesis: 1, 4
- Fatty acid elongation: 1, 2
- Zeatin biosynthesis: 1, 1
- N-Glycan biosynthesis: 1, 1
- Biosynthesis of ansamycins: 1, 3
- Aminobenzoate degradation: 1, 1
- Phosphonate and phosphinate metabolism: 1, 1
- Chloroalkane and chloroalkene degradation: 1, 3
- Brassinosteroid biosynthesis: 1, 1
- Linoleic acid metabolism: 1, 1
- Retinol metabolism: 1, 1
- Primary bile acid biosynthesis: 1, 0

Biomass reaction BIOMASS_REACTION: glycine + L-tyrosine zwitterion + L-aspartate(1-) + L-lysinium(1+) + L-threonine zwitterion + L-isoleucine zwitterion + L-leucine zwitterion + L-valine zwitterion + L-argininium(1+) + L-asparagine zwitterion + glutamate(1-) + L-glutamine zwitterion + L-proline + L-histidine zwitterion + L-alanine zwitterion + L-serine + L-cysteine zwitterion + L-methionine zwitterion + L-phenylalanine + L-tryptophan zwitterion + AMP + GMP(3-) + CMP + UMP(2-) + dAMP + dGMP(2-) + dCMP(2-) + dTMP + glycogen + ATP => ADP + phosphate + biomass